Cardiolipin Biosynthesis CL(i-12:0/18:2(9Z,11Z)/19:0/i-20:0) (SMP0323945)

Organism: Mus musculus
Category: Metabolite Pathway / Metabolic

Summary
Cardiolipin (CL) is an important component of the inner mitochondrial membrane where it constitutes about 20% of the total lipid composition. It is essential for the optimal function of numerous enzymes that are involved in mitochondrial energy metabolism (Wikipedia). Cardiolipin biosynthesis occurs mainly in the mitochondria, but there also exists an alternative synthesis route for CDP-diacylglycerol that takes place in the endoplasmic reticulum. This second route may supplement this pathway. All membrane-localized enzymes are coloured dark green in the image. First, dihydroxyacetone phosphate (or glycerone phosphate) from glycolysis is used by the cytosolic enzyme glycerol-3-phosphate dehydrogenase [NAD(+)] to synthesize sn-glycerol 3-phosphate. Second, the mitochondrial outer membrane enzyme glycerol-3-phosphate acyltransferase esterifies an acyl-group to the sn-1 position of sn-glycerol 3-phosphate to form 1-acyl-sn-glycerol 3-phosphate (lysophosphatidic acid or LPA). Third, the enzyme 1-acyl-sn-glycerol-3-phosphate acyltransferase converts LPA into phosphatidic acid (PA or 1,2-diacyl-sn-glycerol 3-phosphate) by esterifying an acyl-group to the sn-2 position of the glycerol backbone. PA is then transferred to the inner mitochondrial membrane to continue cardiolipin synthesis. Fourth, magnesium-dependent phosphatidate cytidylyltransferase catalyzes the conversion of PA into CDP-diacylglycerol. Fifth, CDP-diacylglycerol--glycerol-3-phosphate 3-phosphatidyltransferase synthesizes phosphatidylglycerophosphate (PGP). Sixth, phosphatidylglycerophosphatase and protein-tyrosine phosphatase dephosphorylates PGP to form phosphatidylglycerol (PG). Last, cardiolipin synthase catalyzes the synthesis of cardiolipin by transferring a phosphatidyl group from a second CDP-diacylglycerol to PG. It requires a divalent metal cation cofactor.

Reactions among these elements
1. Dihydroxyacetone phosphate + NADH => Glycerol 3-phosphate + NAD; catalysed by Glycerol-3-phosphate dehydrogenase [NAD(+)], cytoplasmic (Gpd1)
2. Isododecanoyl-CoA + Glycerol 3-phosphate => Coenzyme A + LysoPA(i-12:0/0:0); catalysed by Glycerol-3-phosphate acyltransferase
3. LysoPA(i-12:0/0:0) + (9Z,11Z)-Octadecadienoyl-CoA => PA(i-12:0/18:2(9Z,11Z)) + Coenzyme A; catalysed by 1-Acyl-sn-glycerol-3-phosphate acyltransferase epsilon
4. Cytidine triphosphate + PA(i-12:0/18:2(9Z,11Z)) => Pyrophosphate + CDP-DG(i-12:0/18:2(9Z,11Z)); catalysed by Phosphatidate cytidylyltransferase 2
5. CDP-DG(i-12:0/18:2(9Z,11Z)) + Glycerol 3-phosphate => PGP(i-12:0/18:2(9Z,11Z)) + Cytidine monophosphate; catalysed by CDP-diacylglycerol--glycerol-3-phosphate 3-phosphatidyltransferase, mitochondrial

Proteins
Glycerol-3-phosphate dehydrogenase [NAD(+)], cytoplasmic (Gpd1, P13707); Glycerol-3-phosphate dehydrogenase [NAD(+)], cytoplasmic (Gpd1, Q5DTS5); 1-Acyl-sn-glycerol-3-phosphate acyltransferase epsilon (Agpat5, Q9D1E8); 1-acyl-sn-glycerol-3-phosphate acyltransferase epsilon (Agpat5, Q8CGN6); Phosphatidate cytidylyltransferase 2 (Cds2, Q99L43); Phosphatidate cytidylyltransferase 2 (Cds2, Q6NSU1); CDP-diacylglycerol--glycerol-3-phosphate 3-phosphatidyltransferase, mitochondrial (Pgs1, Q8BHF7); CDP-diacylglycerol--glycerol-3-phosphate 3-phosphatidyltransferase, mitochondrial (Pgs1, Q8R4R7); Phosphatidylglycerophosphatase and protein-tyrosine phosphatase 1 (Ptpmt1, Q66GT5); Phosphatidylglycerophosphatase and protein-tyrosine phosphatase 1 (Ptpmt1, Q9D622); Glycerol-3-phosphate acyltransferase; Cardiolipin synthase

Genes in the diagram
Gpam, Crls1

Metabolites
(9Z,11Z)-Octadecadienoyl-CoA; CDP-DG(i-12:0/18:2(9Z,11Z)); Coenzyme A; Cytidine monophosphate; Cytidine triphosphate; Dihydroxyacetone phosphate; Glycerol 3-phosphate; Hydrogen Ion; Isododecanoyl-CoA; LysoPA(i-12:0/0:0); NAD; NADH; PA(i-12:0/18:2(9Z,11Z)); PG(16:0/16:0); PGP(i-12:0/18:2(9Z,11Z)); Phosphate; Pyrophosphate; Water

References
PMID 3027100, PMID 3755721, PMID 3015943, PMID 1721057, PMID 16682971, PMID 16141072